One subsystem of Genome-scale model of Yarrowia lipolytica (Halion1/dFBA-Y.lipo), a genome-scale metabolic model of Yarrowia lipolytica CLIB122: 34 reactions and 6 genes.

- coenzyme A_C21H36N7O16P3S + ATP_C10H16N5O13P3 + decanoate_C10H20O2 <=> decanoyl-CoA_C31H54N7O17P3S + AMP_C10H14N5O7P + diphosphate_H4O7P2 in the peroxisome. fatty-acid--CoA ligase (decanoate) (EC 6.2.1.3), encoded by YALI0E16016g.
- coenzyme A_C21H36N7O16P3S + ATP_C10H16N5O13P3 + laurate_C12H24O2 <=> lauroyl-CoA_C33H58N7O17P3S + AMP_C10H14N5O7P + diphosphate_H4O7P2 in the peroxisome. fatty-acid--CoA ligase (dodecanoate) (EC 6.2.1.3), encoded by YALI0E16016g.
- coenzyme A_C21H36N7O16P3S + ATP_C10H16N5O13P3 + palmitate_C16H32O2 <=> palmitoyl-CoA_C37H66N7O17P3S + AMP_C10H14N5O7P + diphosphate_H4O7P2 in the peroxisome. fatty-acid--CoA ligase (hexadecanoate) (EC 6.2.1.3), encoded by YALI0E16016g.
- coenzyme A_C21H36N7O16P3S + ATP_C10H16N5O13P3 + octanoate_C8H16O2 <=> octanoyl-CoA_C29H50N7O17P3S + AMP_C10H14N5O7P + diphosphate_H4O7P2 in the peroxisome. fatty-acid--CoA ligase (octanoate) (EC 6.2.1.3), encoded by YALI0E16016g.
- coenzyme A_C21H36N7O16P3S + ATP_C10H16N5O13P3 + myristate_C14H28O2 <=> myristoyl-CoA_C35H62N7O17P3S + AMP_C10H14N5O7P + diphosphate_H4O7P2 in the peroxisome. fatty-acid--CoA ligase (tetradecanoate) (EC 6.2.1.3), encoded by YALI0E16016g.
- H+_p+1 + lauroyl-CoA_C33H58N7O17P3S + malonyl-CoA_C24H38N7O19P3S => coenzyme A_C21H36N7O16P3S + carbon dioxide_CO2 + 3-oxotetradecanoyl-CoA_C35H60N7O18P3S in the endoplasmic reticulum membrane. elongase I (3-oxotetradecanoyl-CoA) (EC 2.3.1.199), encoded by YALI0B20196g.
- H+_p+1 + 3-oxotetradecanoyl-CoA_C35H60N7O18P3S + NADPH_C21H30N7O17P3 => NADP(+)_C21H28N7O17P3 + (S)-3-hydroxytetradecanoyl-CoA_C35H62N7O18P3S in the endoplasmic reticulum membrane. B-ketoacyl-CoA reductase ((S)-3-hydroxytetradecanoyl-CoA) (EC 1.1.1.330), encoded by YALI0A06787g.
- (S)-3-hydroxytetradecanoyl-CoA_C35H62N7O18P3S <=> H2O_H2O + trans-tetradec-2-enoyl-CoA_C35H56N7O17P3S in the endoplasmic reticulum membrane. B-hydroxyacyl-CoA dehydratase (trans-tetradec-2-enoyl-CoA) (EC 4.2.1.74), encoded by YALI0F11935g.
- (S)-3-hydroxypalmitoyl-CoA_C37H66N7O18P3S <=> H2O_H2O + trans-hexadec-2-enoyl-CoA in the endoplasmic reticulum membrane. B-hydroxyacyl-CoA dehydratase (trans-hexadec-2-enoyl-CoA) (EC 4.2.1.74), encoded by YALI0F11935g.
- 3-hydroxyoctadecanoyl-CoA_C39H70N7O18P3S <=> H2O_H2O + trans-octadec-2-enoyl-CoA_C39H68N7O17P3S in the endoplasmic reticulum membrane. B-hydroxyacyl-CoA dehydratase (trans-octadec-2-enoyl-CoA) (EC 4.2.1.74), encoded by YALI0F11935g.
- 3-hydroxyicosanoyl-CoA_C41H74N7O18P3S <=> H2O_H2O + trans-icos-2-enoyl-CoA in the endoplasmic reticulum membrane. B-hydroxyacyl-CoA dehydratase (trans-icos-2-enoyl-CoA) (EC 4.2.1.74), encoded by YALI0F11935g.
- 3-hydroxydocosanoyl-CoA_C43H78N7O18P3S <=> H2O_H2O + trans-docos-2-enoyl-CoA in the endoplasmic reticulum membrane. B-hydroxyacyl-CoA dehydratase (trans-docos-2-enoyl-CoA) (EC 4.2.1.74), encoded by YALI0F11935g.
- 3-hydroxytetracosanoyl-CoA_C45H82N7O18P3S <=> H2O_H2O + trans-tetracos-2-enoyl-CoA in the endoplasmic reticulum membrane. B-hydroxyacyl-CoA dehydratase (trans-tetracos-2-enoyl-CoA) (EC 4.2.1.74), encoded by YALI0F11935g.
- (S)-3-hydroxyhexacosanoyl-CoA_C47H86N7O18P3S <=> H2O_H2O + trans-hexacos-2-enoyl-CoA_C47H84N7O17P3S in the endoplasmic reticulum membrane. B-hydroxyacyl-CoA dehydratase (trans-hexacos-2-enoyl-CoA) (EC 4.2.1.74), encoded by YALI0F11935g.
- H+_p+1 + NADPH_C21H30N7O17P3 + trans-hexacos-2-enoyl-CoA_C47H84N7O17P3S => NADP(+)_C21H28N7O17P3 + hexacosanoyl-CoA_C47H86N7O17P3S in the endoplasmic reticulum membrane. trans-2-enoyl-CoA reductase (n-C26:0CoA) (EC 1.3.1.93), encoded by YALI0A04983g.
- H+_p+1 + NADPH_C21H30N7O17P3 + trans-tetracos-2-enoyl-CoA => tetracosanoyl-CoA_C45H82N7O17P3S + NADP(+)_C21H28N7O17P3 in the endoplasmic reticulum membrane. trans-2-enoyl-CoA reductase (n-C24:0CoA) (EC 1.3.1.93), encoded by YALI0A04983g.
- H+_p+1 + malonyl-CoA_C24H38N7O19P3S + tetracosanoyl-CoA_C45H82N7O17P3S => coenzyme A_C21H36N7O16P3S + carbon dioxide_CO2 + 3-oxohexacosanoyl-CoA_C47H84N7O18P3S in the endoplasmic reticulum membrane. elongase III (3-oxohexacosanoyl-CoA) (EC 2.3.1.199), encoded by YALI0B20196g.
- H+_p+1 + 3-oxohexacosanoyl-CoA_C47H84N7O18P3S + NADPH_C21H30N7O17P3 => NADP(+)_C21H28N7O17P3 + (S)-3-hydroxyhexacosanoyl-CoA_C47H86N7O18P3S in the endoplasmic reticulum membrane. B-ketoacyl-CoA reductase ((S)-3-hydroxyhexacosanoyl-CoA) (EC 1.1.1.330), encoded by YALI0A06787g.
- H+_p+1 + NADPH_C21H30N7O17P3 + trans-docos-2-enoyl-CoA => docosanoyl-CoA_C43H78N7O17P3S + NADP(+)_C21H28N7O17P3 in the endoplasmic reticulum membrane. trans-2-enoyl-CoA reductase (n-C22:0CoA) (EC 1.3.1.93), encoded by YALI0A04983g.
- H+_p+1 + malonyl-CoA_C24H38N7O19P3S + docosanoyl-CoA_C43H78N7O17P3S => coenzyme A_C21H36N7O16P3S + carbon dioxide_CO2 + 3-oxotetracosanoyl-CoA_C45H80N7O18P3S in the endoplasmic reticulum membrane. elongase II or III (3-oxotetracosanoyl-CoA) (EC 2.3.1.199), encoded by YALI0B20196g.
- H+_p+1 + 3-oxotetracosanoyl-CoA_C45H80N7O18P3S + NADPH_C21H30N7O17P3 => NADP(+)_C21H28N7O17P3 + 3-hydroxytetracosanoyl-CoA_C45H82N7O18P3S in the endoplasmic reticulum membrane. B-ketoacyl-CoA reductase (3-hydroxytetracosanoyl-CoA) (EC 1.1.1.330), encoded by YALI0A06787g.
- H+_p+1 + NADPH_C21H30N7O17P3 + trans-icos-2-enoyl-CoA => icosanoyl-CoA + NADP(+)_C21H28N7O17P3 in the endoplasmic reticulum membrane. trans-2-enoyl-CoA reductase (n-C20:0CoA) (EC 1.3.1.93), encoded by YALI0A04983g.
- H+_p+1 + malonyl-CoA_C24H38N7O19P3S + icosanoyl-CoA => coenzyme A_C21H36N7O16P3S + carbon dioxide_CO2 + 3-oxodocosanoyl-CoA_C43H76N7O18P3S in the endoplasmic reticulum membrane. elongase II or III (3-oxodocosanoyl-CoA) (EC 2.3.1.199), encoded by YALI0B20196g.
- H+_p+1 + 3-oxodocosanoyl-CoA_C43H76N7O18P3S + NADPH_C21H30N7O17P3 => NADP(+)_C21H28N7O17P3 + 3-hydroxydocosanoyl-CoA_C43H78N7O18P3S in the endoplasmic reticulum membrane. B-ketoacyl-CoA reductase (3-hydroxydocosanoyl-CoA) (EC 1.1.1.330), encoded by YALI0A06787g.
- H+_p+1 + NADPH_C21H30N7O17P3 + trans-octadec-2-enoyl-CoA_C39H68N7O17P3S => stearoyl-CoA_C39H70N7O17P3S + NADP(+)_C21H28N7O17P3 in the endoplasmic reticulum membrane. trans-2-enoyl-CoA reductase (n-C18:0CoA) (EC 1.3.1.93), encoded by YALI0A04983g.
- H+_p+1 + malonyl-CoA_C24H38N7O19P3S + stearoyl-CoA_C39H70N7O17P3S => coenzyme A_C21H36N7O16P3S + carbon dioxide_CO2 + 3-oxoicosanoyl-CoA_C41H72N7O18P3S in the endoplasmic reticulum membrane. elongase II or III (3-oxoicosanoyl-CoA) (EC 2.3.1.199), encoded by YALI0B20196g.
- H+_p+1 + 3-oxoicosanoyl-CoA_C41H72N7O18P3S + NADPH_C21H30N7O17P3 => NADP(+)_C21H28N7O17P3 + 3-hydroxyicosanoyl-CoA_C41H74N7O18P3S in the endoplasmic reticulum membrane. B-ketoacyl-CoA reductase (3-hydroxyicosanoyl-CoA) (EC 1.1.1.330), encoded by YALI0A06787g.
- H+_p+1 + NADPH_C21H30N7O17P3 + trans-hexadec-2-enoyl-CoA => palmitoyl-CoA_C37H66N7O17P3S + NADP(+)_C21H28N7O17P3 in the endoplasmic reticulum membrane. trans-2-enoyl-CoA reductase (n-C16:0CoA) (EC 1.3.1.93), encoded by YALI0A04983g.
- H+_p+1 + malonyl-CoA_C24H38N7O19P3S + palmitoyl-CoA_C37H66N7O17P3S => coenzyme A_C21H36N7O16P3S + carbon dioxide_CO2 + 3-oxooctadecanoyl-CoA_C39H68N7O18P3S in the endoplasmic reticulum membrane. elongase II (3-oxooctadecanoyl-CoA) (EC 2.3.1.199), encoded by YALI0B20196g.
- H+_p+1 + 3-oxooctadecanoyl-CoA_C39H68N7O18P3S + NADPH_C21H30N7O17P3 => NADP(+)_C21H28N7O17P3 + 3-hydroxyoctadecanoyl-CoA_C39H70N7O18P3S in the endoplasmic reticulum membrane. B-ketoacyl-CoA reductase (3-hydroxyoctadecanoyl-CoA) (EC 1.1.1.330), encoded by YALI0A06787g.
- H+_p+1 + NADPH_C21H30N7O17P3 + trans-tetradec-2-enoyl-CoA_C35H56N7O17P3S => myristoyl-CoA_C35H62N7O17P3S + NADP(+)_C21H28N7O17P3 in the endoplasmic reticulum membrane. trans-2-enoyl-CoA reductase (n-C14:0CoA) (EC 1.3.1.93), encoded by YALI0A04983g.
- H+_p+1 + malonyl-CoA_C24H38N7O19P3S + myristoyl-CoA_C35H62N7O17P3S => coenzyme A_C21H36N7O16P3S + carbon dioxide_CO2 + 3-oxopalmitoyl-CoA_C37H60N7O18P3S in the endoplasmic reticulum membrane. elongase I (3-oxopalmitoyl-CoA) (EC 2.3.1.199), encoded by YALI0B20196g.
- H+_p+1 + 3-oxopalmitoyl-CoA_C37H60N7O18P3S + NADPH_C21H30N7O17P3 => NADP(+)_C21H28N7O17P3 + (S)-3-hydroxypalmitoyl-CoA_C37H66N7O18P3S in the endoplasmic reticulum membrane. B-ketoacyl-CoA reductase ((S)-3-hydroxypalmitoyl-CoA) (EC 1.1.1.330), encoded by YALI0A06787g.
- oleoyl-CoA_C39H68N7O17P3S + H+_p+1 + oxygen_O2 + NADH_C21H29N7O14P2 => 2 H2O_H2O + NAD_C21H27N7O14P2 + linoleoyl-CoA_C39H66N7O17P3S in the endoplasmic reticulum membrane. oleoyl-CoA desaturase (n-C18:1CoA - n-C18:2CoA), ER membrane (EC 1.14.19.1), encoded by YALI0C05951g.

Genes: YALI0E16016g, YALI0B20196g, YALI0A06787g, YALI0F11935g, YALI0A04983g, YALI0C05951g

Subsystem: Fatty acid elongation